1196174.3 (emmamglass/PATHGENN): Butanoate metabolism
Organism: Listeria monocytogenes serotype 4b str. 02-6679
4 reactions and 6 genes.
The model file names no subsystems; reactions are grouped by the subsystem or pathway that their identifiers have in BiGG, VMH, KEGG or MetaCyc, so a group may be only a fragment of its pathway.
Identifiers like lmf:LMOf2365_2015 are KEGG genes, often of other species, which seem to stand in for this genome's matching genes.

reaction | equation | compartment | EC | gene rule | PMID
(S)-2-Hydroxy-2-Methyl-3-Oxobutanoate Carboxy-Lyase | H+ + (2S)-2-hydroxy-2-methyl-3-oxobutanoate => (-)-acetoin + CO2 | cytosol | 4.1.1.5 | lmf:LMOf2365_2015 | -
butanal dehydrogenase | Butanal + NAD + CoA <=> NADH + H+ + Butyryl-CoA | cytosol | 1.2.1.10, 1.2.1.57, 1.2.1.87 | lmn:LM5578_1252 or lmf:LMOf2365_1656 | -
Butanoyl-Coa:Phosphate Butanoyltransferase | Butyryl-CoA + Phosphate <=> Butanoylphosphate + CoA | cytosol | 2.3.1.19 | lmoz:LM1816_17765 or cni:Calni_0776 | -
Atp:Butanoate 1-Phosphotransferase | Butyrate + ATP <=> ADP + Butanoylphosphate | cytosol | 2.7.2.7 | lmoz:LM1816_17760 | -

Genes: lmoz:LM1816_17765, cni:Calni_0776, lmf:LMOf2365_2015, lmn:LM5578_1252, lmf:LMOf2365_1656, lmoz:LM1816_17760